Cardiolipin Biosynthesis CL(20:3(11Z,14Z,17Z)/20:4(5Z,8Z,11Z,14Z)/22:6(4Z,7Z,10Z,13Z,16Z,19Z)/20:2(11Z,14Z)) (SMP0250481)

Organism: Homo sapiens
Category: Metabolite Pathway / Metabolic

Description
Cardiolipin (CL) is an important component of the inner mitochondrial membrane where it constitutes about 20% of the total lipid composition. It is essential for the optimal function of numerous enzymes that are involved in mitochondrial energy metabolism (Wikipedia). Cardiolipin biosynthesis occurs mainly in the mitochondria, but there also exists an alternative synthesis route for CDP-diacylglycerol that takes place in the endoplasmic reticulum. This second route may supplement this pathway. All membrane-localized enzymes are coloured dark green in the image. First, dihydroxyacetone phosphate (or glycerone phosphate) from glycolysis is used by the cytosolic enzyme glycerol-3-phosphate dehydrogenase [NAD(+)] to synthesize sn-glycerol 3-phosphate. Second, the mitochondrial outer membrane enzyme glycerol-3-phosphate acyltransferase esterifies an acyl-group to the sn-1 position of sn-glycerol 3-phosphate to form 1-acyl-sn-glycerol 3-phosphate (lysophosphatidic acid or LPA). Third, the enzyme 1-acyl-sn-glycerol-3-phosphate acyltransferase converts LPA into phosphatidic acid (PA or 1,2-diacyl-sn-glycerol 3-phosphate) by esterifying an acyl-group to the sn-2 position of the glycerol backbone. PA is then transferred to the inner mitochondrial membrane to continue cardiolipin synthesis. Fourth, magnesium-dependent phosphatidate cytidylyltransferase catalyzes the conversion of PA into CDP-diacylglycerol. Fifth, CDP-diacylglycerol--glycerol-3-phosphate 3-phosphatidyltransferase synthesizes phosphatidylglycerophosphate (PGP). Sixth, phosphatidylglycerophosphatase and protein-tyrosine phosphatase dephosphorylates PGP to form phosphatidylglycerol (PG). Last, cardiolipin synthase catalyzes the synthesis of cardiolipin by transferring a phosphatidyl group from a second CDP-diacylglycerol to PG. It requires a divalent metal cation cofactor.

Reactions among these elements
1. Dihydroxyacetone phosphate + NADH => Glycerol 3-phosphate + NAD; catalysed by Glycerol-3-phosphate dehydrogenase [NAD(+)], cytoplasmic (GPD1)

Proteins
Glycerol-3-phosphate dehydrogenase [NAD(+)], cytoplasmic (GPD1, P21695); 1-Acyl-sn-glycerol-3-phosphate acyltransferase epsilon (AGPAT5, Q9NUQ2); Phosphatidate cytidylyltransferase 2 (CDS2, O95674); CDP-diacylglycerol--glycerol-3-phosphate 3-phosphatidyltransferase, mitochondrial (PGS1, Q32NB8); Phosphatidylglycerophosphatase and protein-tyrosine phosphatase 1 (PTPMT1, Q8WUK0); Cardiolipin synthase (CRLS1, Q9UJA2); Glycerol-3-phosphate acyltransferase

Genes in the diagram
GPAM

Metabolites
Arachidonyl-CoA; CDP-DG(22:6(4Z,7Z,10Z,13Z,16Z,19Z)/20:2(11Z,14Z)); Coenzyme A; Cytidine monophosphate; Cytidine triphosphate; Dihydroxyacetone phosphate; Eicosatrienoyl-CoA; Glycerol 3-phosphate; Hydrogen Ion; NAD; NADH; PG(16:0/16:0); Phosphate; Pyrophosphate; Water

References
PMID 16678169, PMID 21173190, PMID 22409430, PMID 18238778, PMID 24549054, PMID 7772607, PMID 14702039, PMID 17974005